One subsystem of ELEG2014-04.16 (LewisLabUCSD/celegans_reconciliation), a genome-scale metabolic model of an organism or community that the file does not name: 9 reactions and 10 genes.

- 2 superoxide + 2 H+ <=> hydrogen peroxide + oxygen in the cytosol. Superoxide dismutase (EC 1.15.1.1), encoded by (sod-5) or (sod-4) or (sod-3) or (sod-1).
- 2 superoxide + 2 H+ <=> hydrogen peroxide + oxygen in the nucleus. Superoxide dismutase (EC 1.15.1.1), encoded by sod-5.
- 2 superoxide + 2 H+ <=> hydrogen peroxide + oxygen in the mitochondrion. Superoxide dismutase (EC 1.15.1.1), encoded by (sod-5) or (sod-3) or (sod-1) or (sod-2).
- 2 hydrogen peroxide => 2 H2O + oxygen in the mitochondrion. Catalase (EC 1.11.1.6), encoded by (ctl-3) or (ctl-2) or (ctl-1).
- 2 hydrogen peroxide => 2 H2O + oxygen in the cytosol. Catalase (EC 1.11.1.6), encoded by (ctl-3) or (ctl-2) or (ctl-1).
- glycolate + oxygen => glyoxylate + hydrogen peroxide in the nucleus. RXN_969_n (EC 1.1.3.15), encoded by F41E6.5.
- glycolate + oxygen => glyoxylate + hydrogen peroxide in the cytosol. RXN_969_c (EC 1.1.3.15), encoded by F41E6.5.
- oxygen + H2O + glyoxylate => H+ + hydrogen peroxide + oxalate in the cytosol. glyoxylate oxidase (EC 1.2.3.5), encoded by F32D8.12.
- oxygen + H2O + glyoxylate => H+ + hydrogen peroxide + oxalate in the mitochondrion. glyoxylate oxidase (EC 1.2.3.5), encoded by F32D8.12.

Subsystem: removal of superoxide radicals